Glycine, serine and threonine metabolism in Veillonellaceae bacterium DNF00626
Subsystem of 1588754.0 (lanl/friendlyNets), a genome-scale metabolic model of Veillonellaceae bacterium DNF00626. It holds 10 reactions and 9 genes.
The model file names no subsystems; reactions are grouped by the subsystem or pathway that their identifiers have in BiGG, VMH, KEGG or MetaCyc, so a group may be only a fragment of its pathway.

1. ATP:L-aspartate 4-phosphotransferase (rxn00337_c0), EC 2.7.2.4
   ATP + L-Aspartate ⇌ 4-Phospho-L-aspartate + ADP  (cytosol)
   Genes: WP_068720102.1

2. L-Aspartate-4-semialdehyde:NADP+ oxidoreductase (phosphorylating) (rxn01643_c0), EC 1.2.1.11
   NADPH + H+ + 4-Phospho-L-aspartate → NADP + Phosphate + L-Aspartate4-semialdehyde  (cytosol)
   Genes: WP_068720149.1

3. L-Homoserine:NAD+ oxidoreductase (rxn01301_c0), EC 1.1.1.3
   L-Homoserine + NAD ⇌ NADH + H+ + L-Aspartate4-semialdehyde  (cytosol)
   Genes: WP_068721393.1

4. L-Homoserine:NADP+ oxidoreductase (rxn01302_c0), EC 1.1.1.3
   NADP + L-Homoserine ⇌ NADPH + H+ + L-Aspartate4-semialdehyde  (cytosol)
   Genes: WP_068721393.1

5. 5,10-Methylenetetrahydrofolate:glycine hydroxymethyltransferase (rxn00692_c0), EC 2.1.2.1
   H2O + Glycine + 5-10-Methylenetetrahydrofolate ⇌ Tetrahydrofolate + L-Serine  (cytosol)
   Genes: WP_068720402.1

6. L-serine ammonia-lyase (rxn00165_c0), EC 4.2.1.13, 4.3.1.17, 4.3.1.19
   L-Serine → Pyruvate + NH3  (cytosol)
   Genes: WP_068720612.1 and WP_068720610.1

7. L-serine hydro-lyase (adding homocysteine; L-cystathionine-forming) (rxn15167_c0), EC 4.2.1.22
   L-Serine + Homocysteine → (2R)-2-azaniumyl-4-{[(2R)-2-azaniumyl-2-carboxylatoethyl]sulfanyl}butanoate + H2O  (cytosol)

8. ATP:L-homoserine O-phosphotransferase (rxn01300_c0), EC 2.7.1.39
   ATP + L-Homoserine → O-Phospho-L-homoserine + ADP + H+  (cytosol)
   Genes: WP_068721716.1

9. O-phospho-L-homoserine phosphate-lyase (adding water;L-threonine-forming) (rxn01069_c0), EC 4.2.3.1, 4.2.99.2
   H2O + O-Phospho-L-homoserine → Phosphate + L-Threonine  (cytosol)
   Genes: WP_068721818.1

10. 3-Phospho-D-glycerate:NAD+ 2-oxidoreductase (rxn01101_c0), EC 1.1.1.95
   NAD + 3-Phosphoglycerate ⇌ 3-Phosphonooxypyruvate + NADH + H+  (cytosol)
   Genes: WP_068720074.1

Genes: WP_068720612.1, WP_068720610.1, WP_068720102.1, WP_068720402.1, WP_068721393.1, WP_068720149.1, WP_068721716.1, WP_068721818.1, WP_068720074.1